AGORA2 Erysipelotrichaceae nov ERR1022368: Citric acid cycle
Organism: Erysipelotrichaceae nov ERR1022368
8 reactions and 7 genes.

1. aconitase (half-reaction A, Citrate hydro-lyase), EC 4.2.1.3
   Citrate ⇌ cis-Aconitate + Water  (cytosol)
   Genes: unknown gene and ERR1022368.contigs.RAST.CDS.1969

2. aconitase (half-reaction B, Isocitrate hydro-lyase), EC 4.2.1.3
   cis-Aconitate + Water ⇌ Isocitrate  (cytosol)
   Genes: unknown gene and ERR1022368.contigs.RAST.CDS.1969

3. isocitrate dehydrogenase NAD, EC 1.1.1.41
   Isocitrate + Nicotinamide adenine dinucleotide ⇌ 2-Oxoglutarate + Carbon dioxide + Nicotinamide adenine dinucleotide - reduced  (cytosol)
   Genes: ERR1022368.contigs.RAST.CDS.1970

4. fumarate reductase, EC 1.3.99.1
   2-Demethylmenaquinol 8 + Fumarate → 2-Demethylmenaquinone 8 + Succinate  (cytosol)

5. fumarate reductase, EC 1.3.99.1
   Fumarate + Ubiquinol-8 → Ubiquinone-8 + Succinate  (cytosol)

6. Fumarase, EC 4.2.1.2
   Fumarate + Water ⇌ L-malate  (cytosol)
   Genes: ERR1022368.contigs.RAST.CDS.291 or ERR1022368.contigs.RAST.CDS.292

7. Oxaloacetate synthase, reversible, EC 2.3.3.1, 2.3.3.3, 4.1.3.7
   Citrate + Coenzyme A + proton ⇌ Acetyl-CoA + Water + Oxaloacetate  (cytosol)
   Genes: ERR1022368.contigs.RAST.CDS.849

8. phosphoenolpyruvate carboxykinase, EC 4.1.1.49
   ATP + Oxaloacetate ⇌ ADP + Carbon dioxide + Phosphoenolpyruvate  (cytosol)
   Genes: ERR1022368.contigs.RAST.CDS.2368 or ERR1022368.contigs.RAST.CDS.190

Genes: ERR1022368.contigs.RAST.CDS.1969, ERR1022368.contigs.RAST.CDS.291, ERR1022368.contigs.RAST.CDS.292, ERR1022368.contigs.RAST.CDS.1970, ERR1022368.contigs.RAST.CDS.849, ERR1022368.contigs.RAST.CDS.2368, ERR1022368.contigs.RAST.CDS.190